Valine, leucine and isoleucine metabolism in Saccharomyces cerevisiae S288C
Subsystem of The Consensus Genome-Scale Metabolic Model of Yeast (hongzhonglu/digital_cell_course), a genome-scale metabolic model of Saccharomyces cerevisiae S288C. It holds 19 reactions and 10 genes.

1. 2-aceto-2-hydroxybutanoate synthase (r_0016), EC 2.2.1.6
   2-oxobutanoate + H+ + pyruvate -> (S)-2-acetyl-2-hydroxybutanoate + carbon dioxide  (mitochondrion)
   Genes: (ILV6 and ILV2) or ILV2
   Evidence: PMID 8972574

2. ketol-acid reductoisomerase (2-aceto-2-hydroxybutanoate) (r_0669), EC 1.1.1.86
   (S)-2-acetyl-2-hydroxybutanoate + H+ + NADPH -> (2R,3R)-2,3-dihydroxy-3-methylpentanoate + NADP(+)  (mitochondrion)
   Genes: ILV5
   Evidence: PMID 3027658

3. dihydroxy-acid dehydratase (2,3-dihydroxy-3-methylpentanoate) (r_0353), EC 4.2.1.9
   (2R,3R)-2,3-dihydroxy-3-methylpentanoate -> (S)-3-methyl-2-oxopentanoate + H2O  (mitochondrion)
   Genes: ILV3
   Evidence: PMID 14576278

4. 2-oxo-4-methyl-3-carboxypentanoate decarboxylation (r_0030), EC 2.6.1.42
   (2S)-2-isopropyl-3-oxosuccinate + H+ -> 4-methyl-2-oxopentanoate + carbon dioxide  (mitochondrion)

5. 3-isopropylmalate dehydratase (r_0060), EC 4.2.1.33
   (2R,3S)-3-isopropylmalate <-> 2-isopropylmaleic acid + H2O  (cytoplasm)
   Genes: LEU1
   Evidence: PMID 3071717

6. 2-isopropylmalate hydratase (r_0023), EC 4.2.1.33
   2-isopropylmaleic acid + H2O <-> 2-isopropylmalate  (cytoplasm)
   Genes: LEU1
   Evidence: PMID 3071717

7. 3-isopropylmalate dehydrogenase (r_0061), EC 1.1.1.85
   (2R,3S)-3-isopropylmalate + NAD -> (2S)-2-isopropyl-3-oxosuccinate + H+ + NADH  (cytoplasm)
   Genes: LEU2
   Evidence: PMID 6297759

8. 2-oxo-4-methyl-3-carboxypentanoate decarboxylation (r_0029), EC 2.6.1.42
   (2S)-2-isopropyl-3-oxosuccinate + H+ -> 4-methyl-2-oxopentanoate + carbon dioxide  (cytoplasm)

9. leucine transaminase (r_0699), EC 2.6.1.42
   2-oxoglutarate + L-leucine <-> 4-methyl-2-oxopentanoate + L-glutamate  (cytoplasm)
   Genes: BAT2
   Evidence: PMID 9748245

10. isoleucine transaminase (r_0663), EC 2.6.1.42
   2-oxoglutarate + L-isoleucine <-> (S)-3-methyl-2-oxopentanoate + L-glutamate  (cytoplasm)
   Genes: BAT2
   Evidence: PMID 8798704

11. valine transaminase (r_1087), EC 2.6.1.42
   2-oxoglutarate + L-valine <-> 3-methyl-2-oxobutanoate + L-glutamate  (cytoplasm)
   Genes: BAT2
   Evidence: PMID 9748245

12. acetolactate synthase (r_0097), EC 2.2.1.6
   H+ + 2 pyruvate -> 2-acetyllactic acid + carbon dioxide  (mitochondrion)
   Genes: (ILV6 and ILV2) or ILV2
   Evidence: PMID 8972574

13. acetohydroxy acid isomeroreductase (r_0096), EC 1.1.1.86
   2-acetyllactic acid + H+ + NADPH -> (R)-2,3-dihydroxy-3-methylbutanoate + NADP(+)  (mitochondrion)
   Genes: ILV5
   Evidence: PMID 8972574

14. dihydroxy-acid dehydratase (2,3-dihydroxy-3-methylbutanoate) (r_0352), EC 4.2.1.9
   (R)-2,3-dihydroxy-3-methylbutanoate -> 3-methyl-2-oxobutanoate + H2O  (mitochondrion)
   Genes: ILV3
   Evidence: PMID 14576278

15. 2-isopropylmalate synthase (r_0025), EC 2.3.3.13
   3-methyl-2-oxobutanoate + acetyl-CoA + H2O -> 2-isopropylmalate + coenzyme A + H+  (mitochondrion)
   Genes: LEU4
   Evidence: PMID 6090272

16. valine transaminase, mitochondiral (r_1088), EC 2.6.1.42
   2-oxoglutarate + L-valine <-> 3-methyl-2-oxobutanoate + L-glutamate  (mitochondrion)
   Genes: BAT1
   Evidence: PMID 9748245

17. 3-Hydroxy-2-methylpropanoyl-CoA hydrolase (r_4223), EC 3.1.2.4
   H2O + 3-hydroxy-2-methylpropanoyl-CoA -> coenzyme A + H+ + 3-hydroxy-2-methylpropanoate  (mitochondrion)
   Genes: EHD3
   Note: added after new annotation (PR #142) | rxnDirection curated (PR #227)

18. (2R,3S)-3-methylmalate:NAD+ oxidoreductase (r_4581), EC 1.1.1.-, 1.1.1.85
   NAD + (2R,3S)-3-methylmalate -> 2-oxobutanoate + carbon dioxide + NADH  (cytoplasm)
   Note: metabolites observed in metabolomics data (PR #156)

19. (S)-3-hydroxyisobutyryl-CoA hydrolase (r_4762), EC 3.1.2.4
   H2O + 3-hydroxyisobutyryl-CoA <-> coenzyme A + H+ + 3-hydroxyisobutyrate  (mitochondrion)
   Genes: EHD3
   Note: New rxns from databases curation (PR #304)